Organism: Bos taurus
Category: Metabolic

Reactions
1. NADH + Dihydroxyacetone phosphate + Hydrogen Ion => NAD + Glycerol 3-phosphate; enzyme: Glycerol-3-phosphate dehydrogenase [NAD(+)], cytoplasmic (GPD1)
2. Heneicosanoyl-CoA + Glycerol 3-phosphate => Coenzyme A + LPA(21:0/0:0); enzyme: Dihydroxyacetone phosphate acyltransferase (GNPAT)
3. Transport: LPA(21:0/0:0) [Mitochondrial Outer Membrane] => LPA(21:0/0:0) [Endoplasmic Reticulum Membrane]
4. LPA(21:0/0:0) + Isotetradecanoyl-CoA => Coenzyme A + PA(21:0/i-14:0); enzyme: 1-acyl-sn-glycerol-3-phosphate acyltransferase alpha (AGPAT1)
5. Water + PA(21:0/i-14:0) => DG(21:0/i-14:0/0:0) + Phosphate; enzyme: Lipin 1 (LPIN1)
6. Isooctadecanoyl-CoA + DG(21:0/i-14:0/0:0) => Coenzyme A + TG(21:0/i-14:0/i-18:0); enzyme: Diacylglycerol O-acyltransferase 1 (DGAT1)

Linked pathways
Glycolysis via Dihydroxyacetone phosphate

Proteins
Glycerol-3-phosphate dehydrogenase [NAD(+)], cytoplasmic (GPD1, Q5EA88); Dihydroxyacetone phosphate acyltransferase (GNPAT, A4IF87); Lipin 1 (LPIN1, E1BPE8); Diacylglycerol O-acyltransferase 1 (DGAT1, Q8MK44); 1-acyl-sn-glycerol-3-phosphate acyltransferase alpha (AGPAT1, Q95JH2)

Metabolites
Coenzyme A; DG(21:0/i-14:0/0:0); Dihydroxyacetone phosphate; Glycerol 3-phosphate; Heneicosanoyl-CoA; Hydrogen Ion; Isooctadecanoyl-CoA; Isotetradecanoyl-CoA; LPA(21:0/0:0); NAD; NADH; PA(21:0/i-14:0); Phosphate; TG(21:0/i-14:0/i-18:0); Water

Description
A triglyceride (TG, triacylglycerol, TAG, or triacylglyceride) is an ester derived from glycerol and three fatty acids. Triglycerides are the main constituents of body fat in humans and other animals, as well as vegetable fat. They are also present in the blood to enable the bidirectional transference of adipose fat and blood glucose from the liver, and are a major component of human skin oils (Wikipedia). De novo biosynthesis of triglycerides is also known as the phosphatidic acid pathway, and it is mainly associated with the liver and adipose tissue. All membrane-localized enzymes are coloured dark green in the image. First, dihydroxyacetone phosphate (or glycerone phosphate) from glycolysis is used by the cytosolic enzyme glycerol-3-phosphate dehydrogenase [NAD(+)] to synthesize sn-glycerol 3-phosphate. Second, the mitochondrial outer membrane enzyme glycerol-3-phosphate acyltransferase esterifies an acyl-group to the sn-1 position of sn-glycerol 3-phosphate to form 1-acyl-sn-glycerol 3-phosphate (lysophosphatidic acid or LPA). The next three steps are localized to the endoplasmic reticulum membrane. The enzyme 1-acyl-sn-glycerol-3-phosphate acyltransferase converts LPA into phosphatidic acid (1,2-diacyl-sn-glycerol 3-phosphate) by esterifying an acyl-group to the sn-2 position of the glycerol backbone. Next, magnesium-dependent phosphatidate phosphatase catalyzes the conversion of phosphatidic acid into diacylglycerol. Last, the enzyme diacylglycerol O-acyltransferase synthesizes triacylglycerol from diacylglycerol and a fatty acyl-CoA.

Pathway: De Novo Triacylglycerol Biosynthesis TG(21:0/i-14:0/i-18:0) (SMP0109709, PW110752)